A KEGG organism pathway
Organism: Stenotrophomonas sp. LM091 (Prokaryotes > Bacteria > other Gammaproteobacteria > Stenotrophomonas)
Projected from a reference pathway through KEGG orthologs, so not all of it need apply to this organism.

## Genes
BIZ42_13000: DNA-directed RNA polymerase subunit beta [K03043; EC 2.7.7.6]
BIZ42_13005: DNA-directed RNA polymerase subunit beta' [K03046; EC 2.7.7.6]
BIZ42_13155: DNA-directed RNA polymerase subunit alpha [K03040; EC 2.7.7.6]
BIZ42_05810: DNA-directed RNA polymerase subunit omega [K03060; EC 2.7.7.6]

The pathway described above: RNA polymerase - Stenotrophomonas sp. LM091
KEGG pathway slm03020
Class: Genetic Information Processing > Transcription
